One subsystem of Pseudomonas putida KT2440 (jmcamza/biotech-strains-gems), a genome-scale metabolic model of Pseudomonas putida KT2440: 3 reactions and 2 genes.
The model file names no subsystems; reactions are grouped by the subsystem or pathway that their identifiers have in BiGG, VMH, KEGG or MetaCyc, so a group may be only a fragment of its pathway.

1. HSDx, EC 1.1.1.3
   L-Homoserine + NAD+ ⇌ L-Aspartate 4-semialdehyde + H+ + NADH  (cytosol)
   Genes: NP_743628.1

2. L-allo-Threonine Aldolase, EC 4.1.2.5
   L-Allo-threonine → Acetaldehyde + Glycine  (cytosol)
   Genes: NP_742488.1

3. Threonine aldolase, EC 4.1.2.5
   L-Threonine → Acetaldehyde + Glycine  (cytosol)
   Genes: NP_742488.1

Genes: NP_743628.1, NP_742488.1

Subsystem: Glycine, serine, alanine, and threonine metabolism